TCA cycle II (plants and fungi) in Brevundimonas naejangsanensis
Subsystem of Brevundimonas-naejangsanensis (paromita98/RECONSTRUCTION-OF-GENOME-SCALE-METABOLIC-MODEL), a genome-scale metabolic model of Brevundimonas naejangsanensis. It holds 20 reactions and 6 genes.

1. (S)-malate:NAD+ oxidoreductase, EC 1.1.1.37
   NAD + L-Malate ⇌ H+ + NADH + Oxaloacetate  (cytosol)
   Genes: NZ_CP032707_1_1046456_1045521
   KEGG R00342; MetaNetX MNXR101439

2. acetyl-CoA:oxaloacetate C-acetyltransferase (thioester-hydrolysing), EC 2.3.3.3, 2.3.3.16, 2.3.3.1, 4.1.3.7
   H2O + Acetyl-CoA + Oxaloacetate → H+ + CoA + Citrate  (cytosol)
   KEGG R00351; MetaNetX MNXR96920

3. citrate hydroxymutase, EC 4.2.1.3, 4.2.1.4
   Citrate ⇌ Isocitrate  (cytosol)
   KEGG R01324; MetaNetX MNXR95384

4. Isocitrate:NAD+ oxidoreductase (decarboxylating), EC 1.1.1.286, 1.1.1.41
   NAD + Isocitrate → CO2 + NADH + 2-Oxoglutarate  (cytosol)
   KEGG R00709; MetaNetX MNXR100782

5. isocitrate hydro-lyase (cis-aconitate-forming), EC 4.2.1.3, 4.2.1.4
   Isocitrate ⇌ H2O + cis-Aconitate  (cytosol)
   KEGG R01900; MetaNetX MNXR95387

6. citrate hydro-lyase (cis-aconitate-forming), EC 4.2.1.3, 4.2.1.4
   Citrate ⇌ H2O + cis-Aconitate  (cytosol)
   KEGG R01325; MetaNetX MNXR95386

7. isocitrate hydro-lyase (cis-aconitate-forming), EC 4.2.1.3, 4.2.1.4
   D-threo-Isocitric acid ⇌ H2O + cis-Aconitate  (cytosol)

8. isocitrate hydro-lyase (cis-aconitate-forming), EC 4.2.1.3, 4.2.1.4
   D-erythro-Isocitric acid ⇌ H2O + cis-Aconitate  (cytosol)

9. citrate hydroxymutase, EC 4.2.1.3, 4.2.1.4
   Citrate ⇌ D-threo-Isocitric acid  (cytosol)

10. isocitrate dehydrogenase (NAD+), EC 1.1.1.286, 1.1.1.41
   NAD + D-threo-Isocitric acid → CO2 + NADH + 2-Oxoglutarate  (cytosol)

11. citrate hydroxymutase, EC 4.2.1.3, 4.2.1.4
   Citrate ⇌ D-erythro-Isocitric acid  (cytosol)

12. (S)-malate hydro-lyase (fumarate-forming), EC 4.2.1.2
   L-Malate ⇌ H2O + Fumarate  (cytosol)
   Genes: NZ_CP032707_1_2383937_2382564
   KEGG R01082; MetaNetX MNXR99705

13. fumarate reductase, EC 1.3.5.1
   Fumarate + Menaquinol 8 → Succinate + Menaquinone 8  (cytosol)
   Genes: NZ_CP032707_1_1048749_1050530 or NZ_CP032707_1_1050633_1051313

14. Succinate:CoA ligase (ADP-forming), EC 6.2.1.5
   ATP + CoA + Succinate ⇌ Phosphate + ADP + Succinyl-CoA  (cytosol)
   Genes: NZ_CP032707_1_993773_992877 and NZ_CP032707_1_995020_993836
   KEGG R00405; MetaNetX MNXR104635

15. fumarate reductase complex (i.e. FRD, involved in anaerobic respiration, repressed in aerobic respiration), EC 1.3.5.1
   Succinate + Ubiquinone-8 → Fumarate + Ubiquinol-8  (cytosol)
   Genes: NZ_CP032707_1_1048749_1050530 or NZ_CP032707_1_1050633_1051313

16. fumarate reductase, EC 1.3.5.1
   Fumarate + 2-Demethylmenaquinol 8 → Succinate + 2-Demethylmenaquinone 8  (cytosol)
   Genes: NZ_CP032707_1_1048749_1050530 or NZ_CP032707_1_1050633_1051313

17. Succinic dehydrogenase, EC 1.3.5.1
   Succinate + Ubiquinone-6 → Fumarate + Ubiquinol-6  (cytosol)
   Genes: NZ_CP032707_1_1048749_1050530 or NZ_CP032707_1_1050633_1051313

18. succinate dehydrogenase (menaquinol 7:0 proton), EC 1.3.5.1
   Fumarate [cytosol] + mql7 [extracellular space] ⇌ Succinate [cytosol] + Menaquinone 7 [extracellular space]
   Genes: NZ_CP032707_1_1048749_1050530 or NZ_CP032707_1_1050633_1051313

19. succinate dehydrogenase (methylmenaquinol 7: 0proton), EC 1.3.5.1
   Fumarate [cytosol] + methymenaquinol 7 [extracellular space] → Succinate [cytosol] + methylmenaquinone 7 [extracellular space]
   Genes: NZ_CP032707_1_1048749_1050530 or NZ_CP032707_1_1050633_1051313

20. Itaconate:CoA ligase (ADP-forming), EC 6.2.1.5
   H+ + ATP + CoA + Itaconate ⇌ Phosphate + ADP + Itaconyl-CoA  (cytosol)
   Genes: NZ_CP032707_1_993773_992877 and NZ_CP032707_1_995020_993836
   KEGG R02404; MetaNetX MNXR100884